One subsystem of AGORA2 Campylobacter coli 1909, a genome-scale metabolic model of Campylobacter coli 1909, version 2.01: 21 reactions and 20 genes.

reaction | equation | compartment | EC | gene rule | PMID
Methyltransferase | 5 Methyltetrahydropteroyltri L glutamate + S-Adenosyl-L-homocysteine + H+ <-> S-Adenosyl-L-methionine + Tetrahydropteroyltri L glutamate | cytosol | 2.1.1.- | CCO55_RS08330 | -
S-adenosyl-L-methionine:S-adenosyl-L-methionine 3-amino-3-carboxypropyltransferase | 3 S-Adenosyl-L-methionine <-> 3 5-Methylthioadenosine + 4 H+ + Nicotianamine | cytosol | - | CCO55_RS00125 | -
homoserine O-succinyltransferase | L-homoserine + Succinyl-CoA -> CoA + O-Succinyl-L-homoserine | cytosol | 2.3.1.46 | 887295.3.625.peg | -
O-succinylhomoserine lyase (H2S), irreversible | Hydrogen sulfide + O-Succinyl-L-homoserine -> H+ + L-homocysteine + Succinate | cytosol | 4.2.99.9 | CCO55_RS03120 | -
O-Acetyl-L-homoserine acetate-lyase | O-Acetyl-L-homoserine + Reduced thioredoxin + thiosulfate(2-) <-> Acetate + H+ + L-homocysteine + Sulfite + Oxidized thioredoxin | cytosol | 2.5.1.49 | CCO55_RS03120 | -
cysteine synthase (Thiosulfate) | O-Acetyl-L-serine + Reduced thioredoxin + thiosulfate(2-) <-> Acetate + L-cysteine + H+ + Sulfite + Oxidized thioredoxin | cytosol | 2.5.1.47 | CCO55_RS00125 | -
Cysteine Desulfhydrase | L-cysteine + H2O -> Hydrogen sulfide + Ammonium + Pyruvate | cytosol | 4.4.1.1 | FOC43_RS00630 or CCO55_RS07875 | -
O-acetylhomoserine (thiol)-lyase | O-Acetyl-L-homoserine + Hydrogen sulfide -> Acetate + H+ + L-homocysteine | cytosol | 2.5.1.49 | 887295.3.622.peg | -
Cystathionine Beta-Synthase | L-homocysteine + L-serine -> L-cystathionine + H2O | cytosol | 4.2.1.22 | 887295.3.24_5.peg | -
cystathionine b-lyase | L-cystathionine + H2O -> L-homocysteine + Ammonium + Pyruvate | cytosol | 4.4.1.8 | 887295.3.1564_18.peg | -
Methionine Synthase | 5-Methyltetrahydrofolate + L-homocysteine -> H+ + L-methionine + 5,6,7,8-Tetrahydrofolate | cytosol | 2.1.1.13 | - | -
Methionine Adenosyltransferase | ATP + H2O + L-methionine -> S-Adenosyl-L-methionine + phosphate + Diphosphate | cytosol | 2.5.1.6 | CCO55_RS04360 | -
L-methionine-S-oxide reductase, reversible | L-Methionine Sulfoxide + Reduced thioredoxin <-> H2O + L-methionine + Oxidized thioredoxin | cytosol | 1.8.4.13, 1.8.4.14 | CCO55_RS01660 | -
5 methyltetrahydropteroyltriglutamate homocysteine S methyltransferase | 5 Methyltetrahydropteroyltri L glutamate + L-homocysteine -> L-methionine + Tetrahydropteroyltri L glutamate | cytosol | 2.1.1.14 | 887295.3.1655_18.peg or 887295.3.217_20.peg | -
cysteine synthase | O-Acetyl-L-serine + Hydrogen sulfide -> Acetate + L-cysteine + H+ | cytosol | 2.5.1.47 | 887295.3.24_5.peg | -
3-Mercaptopyruvate:Cyanide Sulfurtransferase | 3-mercaptopyruvate + Sulfite -> Pyruvate + thiosulfate(2-) | cytosol | 2.8.1.2 | CCO55_RS03580 or WP_002780005.1 | -
3-Mercaptolactate:NAD+ Oxidoreductase | 3-Mercaptolactate + NAD+ <-> H+ + 3-mercaptopyruvate + NADH | cytosol | 1.1.1.27 | CCO55_RS05720 | -
3-Mercaptopyruvate Sulfurtransferase | hydrogen cyanide + 3-mercaptopyruvate -> H+ + Pyruvate + thiocyanate | cytosol | 2.8.1.2 | WP_002780005.1 or CCO55_RS03580 | -
S-ribosylhomocysteine cleavage enzyme | S-Ribosyl-L-homocysteine -> 4,5-dihydroxy-2,3-pentanedione + L-homocysteine | cytosol | 4.4.1.21 | CCO55_RS08310 or WP_002807365.1 | -
Serine acetyltransferase (EC 2.3.1.30) | Acetyl-CoA + L-serine -> O-Acetyl-L-serine + CoA | cytosol | 2.3.1.30 | 887295.3.1005_1.peg | -
L-Serine Ammonia-Lyase Ec:4.3.1.17 | L-serine -> Ammonium + Pyruvate | cytosol | 4.3.1.17 | CCO55_RS02540 and CCO55_RS02540 | -

Subsystem: Methionine and cysteine metabolism